De Novo Triacylglycerol Biosynthesis TG(8:0/a-13:0/a-21:0) (SMP0106510, PW107551)

Organism: Rattus norvegicus
Category: Metabolic

Summary:
A triglyceride (TG, triacylglycerol, TAG, or triacylglyceride) is an ester derived from glycerol and three fatty acids. Triglycerides are the main constituents of body fat in humans and other animals, as well as vegetable fat. They are also present in the blood to enable the bidirectional transference of adipose fat and blood glucose from the liver, and are a major component of human skin oils (Wikipedia). De novo biosynthesis of triglycerides is also known as the phosphatidic acid pathway, and it is mainly associated with the liver and adipose tissue. All membrane-localized enzymes are coloured dark green in the image. First, dihydroxyacetone phosphate (or glycerone phosphate) from glycolysis is used by the cytosolic enzyme glycerol-3-phosphate dehydrogenase [NAD(+)] to synthesize sn-glycerol 3-phosphate. Second, the mitochondrial outer membrane enzyme glycerol-3-phosphate acyltransferase esterifies an acyl-group to the sn-1 position of sn-glycerol 3-phosphate to form 1-acyl-sn-glycerol 3-phosphate (lysophosphatidic acid or LPA). The next three steps are localized to the endoplasmic reticulum membrane. The enzyme 1-acyl-sn-glycerol-3-phosphate acyltransferase converts LPA into phosphatidic acid (1,2-diacyl-sn-glycerol 3-phosphate) by esterifying an acyl-group to the sn-2 position of the glycerol backbone. Next, magnesium-dependent phosphatidate phosphatase catalyzes the conversion of phosphatidic acid into diacylglycerol. Last, the enzyme diacylglycerol O-acyltransferase synthesizes triacylglycerol from diacylglycerol and a fatty acyl-CoA.

Reactions:
1. NADH + Dihydroxyacetone phosphate + Hydrogen Ion => NAD + Glycerol 3-phosphate; enzyme: Glycerol-3-phosphate dehydrogenase [NAD(+)], cytoplasmic (Gpd1l)
2. Octanoyl-CoA + Glycerol 3-phosphate => Coenzyme A + LPA(8:0/0:0); enzyme: Glycerol-3-phosphate acyltransferase 2, mitochondrial (Gpat2)
3. Transport: LPA(8:0/0:0) [Mitochondrial Outer Membrane] => LPA(8:0/0:0) [Endoplasmic Reticulum Membrane]
4. LPA(8:0/0:0) + Anteisotridecanoyl-CoA => Coenzyme A + PA(8:0/a-13:0); enzyme: 1-acylglycerol-3-phosphate O-acyltransferase 1
5. Water + PA(8:0/a-13:0) => DG(8:0/a-13:0/0:0) + Phosphate; enzyme: Lipin 2
6. Anteisoheneicosanoyl-CoA + DG(8:0/a-13:0/0:0) => Coenzyme A + TG(8:0/a-13:0/a-21:0); enzyme: Diacylglycerol O-acyltransferase (Dgat1)

Linked pathways:
Glycolysis via Dihydroxyacetone phosphate

Proteins:
Glycerol-3-phosphate dehydrogenase [NAD(+)] (Gpd1l, D3ZAP9); Glycerol-3-phosphate acyltransferase 2, mitochondrial (Gpat2, D3ZI76); 1-acylglycerol-3-phosphate O-acyltransferase 1; Lipin 2; Diacylglycerol O-acyltransferase 1 (Dgat1, Q9ERM3)

Metabolites:
Anteisoheneicosanoyl-CoA; Anteisotridecanoyl-CoA; Coenzyme A; DG(8:0/a-13:0/0:0); Dihydroxyacetone phosphate; Glycerol 3-phosphate; Hydrogen Ion; LPA(8:0/0:0); NAD; NADH; Octanoyl-CoA; PA(8:0/a-13:0); Phosphate; TG(8:0/a-13:0/a-21:0); Water